EMBL GEMs Neisseria elongata subsp glycolytica ATCC 29315: Valine, leucine, and isoleucine metabolism
Organism: Neisseria elongata subsp glycolytica ATCC 29315
16 reactions and 11 genes.
The model file names no subsystems; reactions are grouped by the subsystem or pathway that their identifiers have in BiGG, VMH, KEGG or MetaCyc, so a group may be only a fragment of its pathway.

reaction | equation | compartment | EC | gene rule | PMID
ACLS: Acetolactate synthase | H+ + 2 Pyruvate -> (S)-2-Acetolactate + CO2 | cytosol | 2.2.1.6 | WP_003772004.1 and WP_041961317.1 | -
KARA1: Ketol-acid reductoisomerase (2,3-dihydroxy-3-methylbutanoate) | (R)-2,3-Dihydroxy-3-methylbutanoate + NADP+ <-> (S)-2-Acetolactate + H+ + NADPH | cytosol | 1.1.1.86 | ilvC [WP_003772002_1] | -
DHAD1: Dihydroxy-acid dehydratase (2,3-dihydroxy-3-methylbutanoate) | (R)-2,3-Dihydroxy-3-methylbutanoate -> 3-Methyl-2-oxobutanoate + H2O | cytosol | 4.2.1.9 | WP_040665829.1 | -
IPPS: 2-isopropylmalate synthase | 3-Methyl-2-oxobutanoate + Acetyl-CoA + H2O -> 3-Carboxy-3-hydroxy-4-methylpentanoate + CoA + H+ | cytosol | 2.3.3.13 | WP_040666072.1 | -
IPPMIb: 2-isopropylmalate hydratase | 2-Isopropylmaleate + H2O <-> 3-Carboxy-3-hydroxy-4-methylpentanoate | cytosol | 4.2.1.33 | WP_003771224.1 or (WP_003771224.1 and WP_003772186.1) | -
VALTA: Valine transaminase | 2-Oxoglutarate + L-Valine <-> 3-Methyl-2-oxobutanoate + L-Glutamate | cytosol | 2.6.1.6 | WP_003771483.1 | -
ILETA: Isoleucine transaminase | 2-Oxoglutarate + L-Isoleucine <-> (S)-3-Methyl-2-oxopentanoate + L-Glutamate | cytosol | 2.6.1.42 | WP_003771483.1 | -
LEUTA: Leucine transaminase | 2-Oxoglutarate + L-Leucine <-> 4-Methyl-2-oxopentanoate + L-Glutamate | cytosol | 2.6.1.67 | WP_003771483.1 | -
LEUTAi: Leucine transaminase (irreversible) | 4-Methyl-2-oxopentanoate + L-Glutamate -> 2-Oxoglutarate + L-Leucine | cytosol | 2.6.1.67 | WP_003769752.1 | -
IPMD: 3-isopropylmalate dehydrogenase | 3-Carboxy-2-hydroxy-4-methylpentanoate + NAD+ -> 3-Carboxy-4-methyl-2-oxopentanoate + H+ + NADH | cytosol | 1.1.1.85 | WP_003772170.1 | -
OMCDC: 2-Oxo-4-methyl-3-carboxypentanoate decarboxylation | 3-Carboxy-4-methyl-2-oxopentanoate + H+ -> 4-Methyl-2-oxopentanoate + CO2 | cytosol | 1.1.1.85 | none (spontaneous) | -
IPPMIa: 3-isopropylmalate dehydratase | 3-Carboxy-2-hydroxy-4-methylpentanoate <-> 2-Isopropylmaleate + H2O | cytosol | 4.2.1.33 | WP_003771224.1 or (WP_003771224.1 and WP_003772186.1) | -
THRD_L: L-threonine deaminase | L-Threonine -> 2-Oxobutanoate + Ammonium | cytosol | 4.3.1.19 | WP_040666459.1 | -
ACHBS: 2-aceto-2-hydroxybutanoate synthase | 2-Oxobutanoate + H+ + Pyruvate -> (S)-2-Aceto-2-hydroxybutanoate + CO2 | cytosol | 2.2.1.6 | WP_003772004.1 and WP_041961317.1 | -
KARA2: Ketol-acid reductoisomerase (2-Acetolactate) | (S)-2-Aceto-2-hydroxybutanoate + H+ + NADPH <-> (R)-2,3-Dihydroxy-3-methylpentanoate + NADP+ | cytosol | 1.1.1.86 | ilvC [WP_003772002_1] | -
DHAD2: Dihydroxy-acid dehydratase (2,3-dihydroxy-3-methylpentanoate) | (R)-2,3-Dihydroxy-3-methylpentanoate -> (S)-3-Methyl-2-oxopentanoate + H2O | cytosol | 4.2.1.9 | WP_040665829.1 | -